One subsystem of blankName (saracardoso/Metabolic_Models), a genome-scale metabolic model of Homo sapiens: 4034 reactions and 586 genes (part 14 of 21).

2766. Transport of Xanthine
   xanthine [extracellular] <=> xanthine [cytosol]

2767. MAR04647
   xanthine [cytosol] => xanthine [peroxisome] Closed in the default model.

2768. Transport of XMP
   xanthosine-5-phosphate [extracellular] => xanthosine-5-phosphate [cytosol] Closed in the default model.

2769. Transport of Xanthosine
   xanthosine [extracellular] <=> xanthosine [cytosol]

2770. Transport of 3-Phospho-D-Glycerate
   3-phospho-D-glycerate [extracellular] <=> 3-phospho-D-glycerate [cytosol]

2771. MAR04367
   3-phospho-D-glycerate [cytosol] <=> 3-phospho-D-glycerate [mitochondria]
   Evidence: PMID 4358819

2772. Transport of UDP-Glucuronate
   UDP-glucuronate [extracellular] <=> UDP-glucuronate [cytosol]

2773. MAR07568, EC 2.4.1.212
   UDP-glucuronate [cytosol] + UDP-N-acetylglucosamine [cytosol] => 2 H+ [cytosol] + hyaluronan biosynthesis, precursor 1 [extracellular] + 2 UDP [cytosol]
   Genes: HAS3 or HAS1 or HAS2 Closed in the default model.

2774. MAR07569, EC 2.4.1.212
   hyaluronan biosynthesis, precursor 1 [extracellular] + UDP-glucuronate [cytosol] + UDP-N-acetylglucosamine [cytosol] => 2 H+ [cytosol] + hyaluronate [extracellular] + 2 UDP [cytosol]
   Genes: HAS3 or HAS1 or HAS2 Closed in the default model.

2775. MAR07570
   hyaluronate [extracellular] => hyaluronate [lysosome]

2776. MAR04123
   UDP-glucuronate [cytosol] => UDP-glucuronate [endoplasmic reticulum]
   Evidence: PMID 16611737, 18307097 Closed in the default model.

2777. Transport of IMP
   IMP [extracellular] <=> IMP [cytosol]

2778. Transport of Glycerophosphoric Acid
   sn-glycerol-3-phosphate [extracellular] <=> sn-glycerol-3-phosphate [cytosol]

2779. MAR06389
   Pi [mitochondria] + sn-glycerol-3-phosphate [cytosol] => Pi [cytosol] + sn-glycerol-3-phosphate [mitochondria]
   Genes: SLC37A1
   Evidence: PMID 12811562

2780. MAR08891
   sn-glycerol-3-phosphate [cytosol] => sn-glycerol-3-phosphate [mitochondria]

2781. MAR05414
   sn-glycerol-3-phosphate [cytosol] <=> sn-glycerol-3-phosphate [peroxisome]
   Evidence: PMID 17045662

2782. Formation of Glycerol-3-Phosphate, EC 3.1.1.4
   Glycerol 2-Phosphate <=> sn-glycerol-3-phosphate  (cytosol)
   Evidence: PMID 182119, 3829393

2783. Transport of Nicotinate D-Ribonucleotide
   nicotinate ribonucleotide [extracellular] => nicotinate ribonucleotide [cytosol] Closed in the default model.

2784. MAR04275
   nicotinate ribonucleotide [cytosol] <=> nicotinate ribonucleotide [nucleus]

2785. Transport of Orotidylic Acid
   orotidine-5-phosphate [extracellular] => orotidine-5-phosphate [cytosol] Closed in the default model.

2786. Heme Transport by ABCg2
   ATP [cytosol] + H2O [cytosol] + heme [cytosol] => ADP [cytosol] + H+ [cytosol] + heme [extracellular] + Pi [cytosol]
   Genes: ABCG2 Closed in the default model.

2787. Transport of L-Arginosuccinic Acid
   argininosuccinate [cytosol] => argininosuccinate [extracellular]

2788. Transport of Azelaic Acid (C08261, Azelate), Extracellular
   azelaic acid [cytosol] <=> azelaic acid [extracellular]

2789. Secretion of 3-Methyl-Thio-Propionate, EC 3.1.1.3
   3-Methyl-Thio-Propionate [cytosol] => 3-Methyl-Thio-Propionate [extracellular]
   Evidence: PMID 3899101, 3085650, 1770796, 3689352 Closed in the default model.

2790. Transport of Phenyl Lactate, EC 3.1.1.4
   H+ [cytosol] + Phenyllactate [cytosol] => H+ [extracellular] + Phenyllactate [extracellular] Closed in the default model.

2791. Transport of 21-Hydroxypregnenolone, Active Transport, EC 3.1.1.4
   21-hydroxypregnenolone [cytosol] + ATP [cytosol] + H2O [cytosol] => ADP [cytosol] + H+ [cytosol] + Pi [cytosol] + 21-hydroxypregnenolone [extracellular] Closed in the default model.

2792. Transport of 21-Hydroxypregnenolone, Diffusion, EC 3.1.1.4
   21-hydroxypregnenolone [cytosol] => 21-hydroxypregnenolone [extracellular] Closed in the default model.

2793. Transport of 3- (4-Hydroxyphenyl)Lactate, EC 3.1.1.4
   4-hydroxyphenyllactate [cytosol] + H+ [cytosol] <=> H+ [extracellular] + 4-hydroxyphenyllactate [extracellular]

2794. Transport of 3- (3-Hydroxy-Phenyl)Propionate Hydroxy Derivative Glucuronide into Urine, EC 3.1.1.4
   3-(3-Hydroxy-Phenyl)Propionate Hydroxy Derivative Glucuronide [cytosol] <=> 3-(3-Hydroxy-Phenyl)Propionate Hydroxy Derivative Glucuronide [extracellular]
   Evidence: PMID 11375750

2795. Transpot of 3-Hydroxypropionate, EC 3.1.1.4
   hydracrylate [cytosol] <=> hydracrylate [extracellular]

2796. Transport of 3-Methoxytyramine, Diffusion, EC 3.1.1.4
   3-methoxytyramine [cytosol] => 3-methoxytyramine [extracellular] Closed in the default model.

2797. Transport of 3-Ureidoisobutyrate, Diffusion, EC 3.1.1.4
   3-ureidoisobutyrate [cytosol] => 3-ureidoisobutyrate [extracellular] Closed in the default model.

2798. Diffusion of 4-Acetamidobutanoate, EC 3.1.1.4
   4-acetamidobutanoate [extracellular] <=> 4-acetamidobutanoate [cytosol]

2799. Transport of 4- (Trimethylammonio)Butanoate, Sodium Symport, EC 3.1.1.4
   gamma-butyrobetaine [cytosol] + Na+ [cytosol] => Na+ [extracellular] + gamma-butyrobetaine [extracellular] Closed in the default model.

2800. Transport of 4- (Trimethylammonio)Butanoate, Proton Symport, EC 3.1.1.4
   gamma-butyrobetaine [cytosol] + H+ [cytosol] <=> H+ [extracellular] + gamma-butyrobetaine [extracellular]

2801. Transport of 5, 6-Dihydrouracil, Sodium Symport, EC 3.1.1.4
   5,6-Dihydrouracil [cytosol] + Na+ [cytosol] <=> Na+ [extracellular] + 5,6-Dihydrouracil [extracellular]

2802. Transport of 5, 6-Dihydrouracil, Diffusion, EC 3.1.1.4
   5,6-Dihydrouracil [cytosol] => 5,6-Dihydrouracil [extracellular] Closed in the default model.

2803. Transport of 5(S)-HPETE, Active Transport, EC 3.1.1.4
   5(S)-HPETE [cytosol] + ATP [cytosol] + H2O [cytosol] => ADP [cytosol] + H+ [cytosol] + Pi [cytosol] + 5(S)-HPETE [extracellular]
   Evidence: PMID 9831619, 5555776, 23104810 Closed in the default model.

2804. Transport of 5(S)-HPETE, Diffusion, EC 3.1.1.4
   5(S)-HPETE [cytosol] <=> 5(S)-HPETE [extracellular]

2805. D-Arabitol Transport via Diffusion, EC 3.1.1.4
   D-Arabitol [extracellular] <=> D-Arabitol [cytosol]

2806. D-Arabitol Transport in via Proton Symporter, EC 3.1.1.4
   H+ [extracellular] + D-Arabitol [extracellular] => H+ [cytosol] + D-Arabitol [cytosol] Closed in the default model.

2807. Transport of N-Acetyl-L-Glutamate, Diffusion, EC 3.1.1.4
   N-acetyl-L-glutamate [cytosol] => N-acetyl-L-glutamate [extracellular] Closed in the default model.

2808. Intra-Cellular Transport of Acetyl-Glycine, EC 3.1.1.4
   Acetyl-Glycine [mitochondria] <=> Acetyl-Glycine [cytosol]
   Evidence: PMID 24816252

2809. Extracellular Transport of Acetyl-Glycine, EC 3.1.1.4
   Acetyl-Glycine [cytosol] <=> Acetyl-Glycine [extracellular]
   Evidence: PMID 24816252

2810. Intracellular Transport of Acetyl-Lysine, EC 3.1.1.4
   Acetyl-L-Lysine [mitochondria] => Acetyl-L-Lysine [cytosol] Closed in the default model.

2811. Transport of Acetyl-Lysine, Extracellular, EC 3.1.1.4
   Acetyl-L-Lysine [cytosol] => Acetyl-L-Lysine [extracellular] Closed in the default model.

2812. Diffusion of N(2)-Acetyl-L-Ornithine, EC 3.1.1.4
   N-acetylornithine [cytosol] <=> N-acetylornithine [extracellular]

2813. Intra-Cellular Transport of Acetyl-Threonine, EC 3.1.1.4
   Acetyl-Threonine [mitochondria] => Acetyl-Threonine [cytosol]
   Evidence: PMID 24816252 Closed in the default model.

2814. Extracellular Transport of Acetyl-Threonine, EC 3.1.1.4
   Acetyl-Threonine [cytosol] => Acetyl-Threonine [extracellular]
   Evidence: PMID 24816252 Closed in the default model.

2815. Transport of Adipic Acid, Diffusion, EC 3.1.1.4
   Adipic Acid [cytosol] <=> Adipic Acid [extracellular]
   Evidence: PMID 20086080, 16829065, 19801636, 10446294

2816. Secretion of 2-Hydroxyadipic Acid, EC 3.1.1.4
   2-Hydroxyadipic Acid [cytosol] => 2-Hydroxyadipic Acid [extracellular] Closed in the default model.

2817. Transport of Allantoin, EC 3.1.1.4
   allantoin [cytosol] <=> allantoin [extracellular]

2818. Transport of S-Adenosyl-L-Methionine, Paracellular Transport, EC 3.1.1.4
   SAM [cytosol] <=> SAM [extracellular]
   Evidence: PMID 15901349

2819. Secretion of 19-Hydroxyandrost-4-Ene-3, 17-Dione, EC 3.1.2.2
   19-Hydroxyandrost-4-Ene-3,17-Dione [cytosol] => 19-Hydroxyandrost-4-Ene-3,17-Dione [extracellular] Closed in the default model.

2820. Transport of Biliverdin, EC 3.1.2.2
   biliverdin [cytosol] + Na+ [cytosol] <=> Na+ [extracellular] + biliverdin [extracellular]

2821. (S)-2-Aminobutanoate, EC 3.1.2.2
   (S)-2-aminobutanoate [cytosol] <=> (S)-2-aminobutanoate [extracellular]

2822. Transport of N-Acetylmethionine, Extracellular, EC 3.1.4.2
   Na+ [cytosol] + N-acetylmethionine [cytosol] <=> Na+ [extracellular] + N-acetylmethionine [extracellular]
   Genes: SLC13A3
   Evidence: PMID 15337171, 21554324

2823. Transport of N-Acetylmethionine, Intracellular, EC 3.5.1.17
   N-acetylmethionine [cytosol] => N-acetylmethionine [mitochondria]
   Evidence: PMID 15337171, 21554324 Closed in the default model.

2824. Transport of Lithocholate, Intracellular
   lithocholate [endoplasmic reticulum] => lithocholate [cytosol] Closed in the default model.

2825. Transport of Lithocholate, Intracellular
   lithocholate [peroxisome] => lithocholate [cytosol] Closed in the default model.

2826. Transport of Deoxycholate
   3alpha,12alpha-dihydroxy-5beta-cholanate [cytosol] + ATP [cytosol] + H2O [cytosol] => ADP [cytosol] + H+ [cytosol] + Pi [cytosol] + 3alpha,12alpha-dihydroxy-5beta-cholanate [extracellular]
   Genes: ABCB11 or ABCC3 or ABCC11 Closed in the default model.

2827. Transport of 13(S)-HPODE, Active
   13(S)-HPODE [cytosol] + ATP [cytosol] + H2O [cytosol] => ADP [cytosol] + H+ [cytosol] + Pi [cytosol] + 13(S)-HPODE [extracellular]
   Evidence: PMID 9831619, 5555776, 23104810 Closed in the default model.

2828. Transport of 13(S)-HPODE, Diffusion
   13(S)-HPODE [cytosol] <=> 13(S)-HPODE [extracellular]

2829. Transport of 5(S)-HETE, Active Transport
   5(S)-HETE [cytosol] + ATP [cytosol] + H2O [cytosol] => ADP [cytosol] + H+ [cytosol] + Pi [cytosol] + 5(S)-HETE [extracellular]
   Evidence: PMID 9831619, 5555776, 23104810 Closed in the default model.

2830. Transport of 5(S)-HETE, Diffusion
   5(S)-HETE [cytosol] <=> 5(S)-HETE [extracellular]

2831. Transport of Taurodeoxycholate
   ATP [cytosol] + H2O [cytosol] + taurodeoxycholate [cytosol] => ADP [cytosol] + H+ [cytosol] + Pi [cytosol] + taurodeoxycholate [extracellular]
   Genes: ABCB11 or ABCC3 or ABCC11 Closed in the default model.

2832. Transport of Prostaglandin A2, Intracellular
   prostaglandin A2 [mitochondria] => prostaglandin A2 [cytosol] Closed in the default model.

2833. Transport of Lipoxin A4, Proton Symport
   H+ [cytosol] + lipoxin A4 [cytosol] <=> H+ [extracellular] + lipoxin A4 [extracellular]
   Evidence: PMID 7810593

2834. Transport of Lipoxin B4, Proton Symport
   H+ [cytosol] + lipoxin B4 [cytosol] => H+ [extracellular] + lipoxin B4 [extracellular]
   Evidence: PMID 7810593 Closed in the default model.

2835. Transport of Anandamide, Diffusion
   anandamide [cytosol] <=> anandamide [extracellular]
   Evidence: PMID 15979096, 15930521

2836. Transport of 5, 6-EET, Active Transport
   5,6-EET [cytosol] + ATP [cytosol] + H2O [cytosol] => ADP [cytosol] + H+ [cytosol] + Pi [cytosol] + 5,6-EET [extracellular]
   Evidence: PMID 9831619, 5555776, 23104810 Closed in the default model.

2837. Transport of 5, 6-EET, Diffusion
   5,6-EET [cytosol] <=> 5,6-EET [extracellular]

2838. Transport of 8, 9-EET, Diffusion
   8,9-EET [cytosol] <=> 8,9-EET [extracellular]

2839. Transport of 8, 9-EET, Active Transport
   8,9-EET [cytosol] + ATP [cytosol] + H2O [cytosol] => ADP [cytosol] + H+ [cytosol] + Pi [cytosol] + 8,9-EET [extracellular]
   Evidence: PMID 9831619, 5555776, 23104810 Closed in the default model.

2840. Transport of 9 (10)-Epome, Active Transport
   9(10)-EpOME [cytosol] + ATP [cytosol] + H2O [cytosol] => ADP [cytosol] + H+ [cytosol] + Pi [cytosol] + 9(10)-EpOME [extracellular]
   Evidence: PMID 9831619, 5555776, 23104810 Closed in the default model.

2841. Transport of 9 (10)-Epome, Diffusion
   9(10)-EpOME [cytosol] <=> 9(10)-EpOME [extracellular]

2842. Transport of 12 (13)-Epome, FATP
   12(13)-EpOME [cytosol] + ATP [cytosol] + H2O [cytosol] => ADP [cytosol] + H+ [cytosol] + Pi [cytosol] + 12(13)-EpOME [extracellular]
   Evidence: PMID 9831619, 5555776, 23104810 Closed in the default model.

2843. Transport of 12 (13)-Epome, Diffusion
   12(13)-EpOME [cytosol] <=> 12(13)-EpOME [extracellular]

2844. Transport of 6-Oxo-Prostaglandin F1Alpha, Intracellular
   6-oxo-prostaglandin F1alpha [endoplasmic reticulum] => 6-oxo-prostaglandin F1alpha [cytosol] Closed in the default model.

2845. Transport of 5Beta-Cholestane-3Alpha, 7Alpha, 12Alpha, 24S, 25-Pentol, Active Transport
   ATP [cytosol] + H2O [cytosol] + 5beta-cholestane-3alpha,7alpha,12alpha,24s,25-pentol [cytosol] => ADP [cytosol] + H+ [cytosol] + Pi [cytosol] + 5beta-cholestane-3alpha,7alpha,12alpha,24s,25-pentol [extracellular]
   Genes: ABCB11 or ABCC3 or ABCC11 Closed in the default model.

2846. Active Transport of 8-Dehydrocholesterol
   ATP [cytosol] + H2O [cytosol] + 8-Dehydrocholesterol [cytosol] => ADP [cytosol] + H+ [cytosol] + Pi [cytosol] + 8-Dehydrocholesterol [extracellular] Closed in the default model.

2847. Transport of 8-Dehydrocholesterol, Diffusion
   8-Dehydrocholesterol [cytosol] => 8-Dehydrocholesterol [extracellular] Closed in the default model.

2848. Transport of Acetyl-Alanine
   N-acetyl-L-alanine [cytosol] <=> N-acetyl-L-alanine [extracellular]

2849. Transport of N-Acetyl-L-Asparagine
   N-acetyl-L-asparagine [cytosol] => N-acetyl-L-asparagine [extracellular] Closed in the default model.

2850. Transport for Beta-Hydroxy-Beta-Methylbutyrate
   beta-hydroxy-beta-methylbutyrate [cytosol] <=> beta-hydroxy-beta-methylbutyrate [extracellular]

2851. Transport of 6-Trans-Leukotriene B4, Active Transport
   6-trans-LTB4 [cytosol] + ATP [cytosol] + H2O [cytosol] => ADP [cytosol] + H+ [cytosol] + Pi [cytosol] + 6-trans-LTB4 [extracellular]
   Evidence: PMID 7966417

2852. Transport of Cis, Cis-11, 14-Eicosadienoyl Coenzyme A, Active Transport
   ATP [cytosol] + H2O [cytosol] + Cis,Cis-11,14-Eicosadienoic Acid [cytosol] => ADP [cytosol] + H+ [cytosol] + Pi [cytosol] + Cis,Cis-11,14-Eicosadienoic Acid [extracellular]
   Evidence: PMID 24653705, 9831619, 5555776, 23104810 Closed in the default model.

2853. Transport of Cis, Cis-11, 14-Eicosadienoyl Coenzyme A, Diffusion
   Cis,Cis-11,14-Eicosadienoic Acid [cytosol] <=> Cis,Cis-11,14-Eicosadienoic Acid [extracellular]

2854. Transport of Androsterone Sulfate
   androsterone sulfate [cytosol] <=> androsterone sulfate [extracellular]
   Evidence: PMID 20649839, 16317684

2855. Transport of 5, 12, 20-Trihete, Active Transport
   5,12,20-TriHETE [cytosol] + ATP [cytosol] + H2O [cytosol] => ADP [cytosol] + H+ [cytosol] + Pi [cytosol] + 5,12,20-TriHETE [extracellular]
   Evidence: PMID 7966417 Closed in the default model.

2856. Transport of Leukotriene B5, Active Transport
   ATP [cytosol] + H2O [cytosol] + leukotriene B5 [cytosol] => ADP [cytosol] + H+ [cytosol] + Pi [cytosol] + leukotriene B5 [extracellular]
   Evidence: PMID 7966417

2857. Intracellular Transport of Cortisone
   cortisone [endoplasmic reticulum] => cortisone [cytosol]
   Evidence: PMID 20649839, 16317684 Closed in the default model.

2858. Extracellular Transport of Cortisone
   cortisone [cytosol] <=> cortisone [extracellular]
   Evidence: PMID 20649839, 16317684

2859. Transport of Dodecanedioic Acid by FATP
   ATP [cytosol] + H2O [cytosol] + Dodecanedioic Acid [cytosol] => ADP [cytosol] + H+ [cytosol] + Pi [cytosol] + Dodecanedioic Acid [extracellular]
   Evidence: PMID 24653705, 9831619, 5555776, 23104810 Closed in the default model.

2860. Transport of Dodecanedioic Acid by Diffusion
   Dodecanedioic Acid [cytosol] <=> Dodecanedioic Acid [extracellular]

2861. Transport of N-Formimidoyl-L-Glutamate
   N-formimino-L-glutamate [cytosol] => N-formimino-L-glutamate [extracellular] Closed in the default model.

2862. Transport of Galactitol
   galactitol [cytosol] <=> galactitol [extracellular]

2863. Transport of Glycerol-2-Phosphate
   2 H+ [cytosol] + Glycerol 2-Phosphate [cytosol] => 2 H+ [extracellular] + Glycerol 2-Phosphate [extracellular] Closed in the default model.

2864. Transport of Methylmalonate, Antiport with Phsophate
   methylmalonate [cytosol] + Pi [extracellular] => Pi [cytosol] + methylmalonate [extracellular]
   Evidence: PMID 18213522 Closed in the default model.

2865. Transport of Hexadecanediocacid by FATP
   ATP [cytosol] + H2O [cytosol] + Hexadecanediocacid [cytosol] => ADP [cytosol] + H+ [cytosol] + Pi [cytosol] + Hexadecanediocacid [extracellular]
   Evidence: PMID 24653705, 9831619, 5555776, 23104810 Closed in the default model.

2866. Transport of Hexadecanediocacid by Diffusion
   Hexadecanediocacid [cytosol] <=> Hexadecanediocacid [extracellular]
   Evidence: PMID 10331655, 11478366

2867. Transport of Homogentisate
   homogentisate [cytosol] <=> homogentisate [extracellular]

2868. Transport of Homocitrulline
   Homocitrulline [cytosol] <=> Homocitrulline [extracellular]

2869. 3- (3-Hydroxyphenyl)Propionate Transport via Proton Symport, Reversible into Caco 2 Cells
   H+ [extracellular] + 3-(3-Hydroxy-Phenyl)Propionate [extracellular] <=> H+ [cytosol] + 3-(3-Hydroxy-Phenyl)Propionate [cytosol]
   Evidence: PMID 15479001, 12663291, 12739169

2870. Transport of Hexanoate, Peroxisome
   hexanoyl-CoA [peroxisome] => hexanoyl-CoA [cytosol] Closed in the default model.

2871. MAR00169
   hexanoyl-CoA [cytosol] <=> hexanoyl-CoA [mitochondria]
   Genes: DBI

2872. Transport of Hexanoate, Cytosol
   hexanoyl-CoA [cytosol] <=> hexanoyl-CoA [extracellular]

2873. Transport of W-Carboxy Leukotriene B4, Active Transport
   20-COOH-LTB4 [cytosol] + ATP [cytosol] + H2O [cytosol] => ADP [cytosol] + H+ [cytosol] + Pi [cytosol] + 20-COOH-LTB4 [extracellular]
   Evidence: PMID 7966417 Closed in the default model.

2874. Transport of W-Hydroxyl Leukotriene B4, Intracellular Transport
   20-OH-LTB4 [endoplasmic reticulum] + ATP [endoplasmic reticulum] + H2O [endoplasmic reticulum] => 20-OH-LTB4 [cytosol] + ADP [endoplasmic reticulum] + H+ [endoplasmic reticulum] + Pi [endoplasmic reticulum]
   Evidence: PMID 7966417 Closed in the default model.

2875. Transport of W-Hydroxyl Leukotriene B4, Active Transport
   20-OH-LTB4 [cytosol] + ATP [cytosol] + H2O [cytosol] => ADP [cytosol] + H+ [cytosol] + Pi [cytosol] + 20-OH-LTB4 [extracellular]
   Evidence: PMID 7966417 Closed in the default model.

2876. Transport of L-Pipecolic Acid by Sodium Symport, Extracellular
   Na+ [cytosol] + L-pipecolate [cytosol] <=> Na+ [extracellular] + L-pipecolate [extracellular]
   Evidence: PMID 7464982

2877. Transport of L-Pipecolic Acid by Sodium Symport, Intracellular
   Na+ [cytosol] + L-pipecolate [cytosol] <=> L-pipecolate [peroxisome] + Na+ [peroxisome]
   Evidence: PMID 7464982

2878. Transport of Lathosterol, Energy Dependant
   ATP [cytosol] + H2O [cytosol] + lathosterol [cytosol] => ADP [cytosol] + H+ [cytosol] + Pi [cytosol] + lathosterol [extracellular] Closed in the default model.

2879. Transport of Lathosterol, Diffusion
   lathosterol [cytosol] <=> lathosterol [extracellular]

2880. Transport of (R)-Mevalonate
   (R)-mevalonate [cytosol] <=> (R)-mevalonate [extracellular]
   Evidence: PMID 3643925

2881. Transport of N- (Omega)-Hydroxyarginine, Diffusion
   N-(omega)-hydroxyarginine [cytosol] => N-(omega)-hydroxyarginine [extracellular] Closed in the default model.

2882. Transport of Phenylacetate by Diffusion
   phenylacetate [cytosol] <=> phenylacetate [extracellular]

2883. Transport of Erythro-5-Hydroxy-L-Lysinium, Diffusion
   L-hydroxylysine [cytosol] <=> L-hydroxylysine [extracellular]

2884. Transport of O-Phospho-L-Serine, Diffusion
   3-phosphoserine [cytosol] <=> 3-phosphoserine [extracellular]

2885. Transport of L-Saccharopinate, Intracellular
   saccharopine [cytosol] => saccharopine [mitochondria] Closed in the default model.

2886. Transport of L-Saccharopinate, Extracellular
   saccharopine [cytosol] => saccharopine [extracellular] Closed in the default model.

2887. Transport of Sebacic Acid by Diffusion
   Sebacicacid [cytosol] <=> Sebacicacid [extracellular]
   Evidence: PMID 20086080, 16829065, 19801636, 10446294

2888. Transport of Suberic Acid by Diffusion
   Suberic Acid [cytosol] <=> Suberic Acid [extracellular]
   Evidence: PMID 20086080, 16829065, 19801636, 10446294

2889. Transport of Cis-5, 8-Tetradecadienoic Acid, Active Transport
   ATP [cytosol] + H2O [cytosol] + Cia-5,8, Tetradecadienoic Acid [cytosol] => ADP [cytosol] + H+ [cytosol] + Pi [cytosol] + Cia-5,8, Tetradecadienoic Acid [extracellular]
   Evidence: PMID 24653705, 9831619, 5555776, 23104810 Closed in the default model.

2890. Transport of Cis-5, 8-Tetradecadienoic Acid, Diffusion
   Cia-5,8, Tetradecadienoic Acid [cytosol] => Cia-5,8, Tetradecadienoic Acid [extracellular] Closed in the default model.

2891. Transport of L-Threonate by Active Transport
   ATP [cytosol] + H2O [cytosol] + threonate [cytosol] => ADP [cytosol] + H+ [cytosol] + Pi [cytosol] + threonate [extracellular]
   Evidence: PMID 10420182 Closed in the default model.

2892. Transport of Urocanate
   urocanate [cytosol] <=> urocanate [extracellular]

2893. Transport of W-Hydroxyl Arachidonic Acid, Intracellular
   10-HETE [endoplasmic reticulum] + ATP [endoplasmic reticulum] + H2O [endoplasmic reticulum] => 10-HETE [cytosol] + ADP [endoplasmic reticulum] + H+ [endoplasmic reticulum] + Pi [endoplasmic reticulum]
   Evidence: PMID 24653705, 9831619, 5555776, 23104810 Closed in the default model.

2894. Transport of Acetyl Isoleucine, Intracellular
   Acetyl Isoleucine (Chemspider Id: 9964364) [mitochondria] => Acetyl Isoleucine (Chemspider Id: 9964364) [cytosol] Closed in the default model.

2895. Transport of Acetyl Isoleucine, Extracellular
   Acetyl Isoleucine (Chemspider Id: 9964364) [cytosol] => Acetyl Isoleucine (Chemspider Id: 9964364) [extracellular] Closed in the default model.

2896. Transport of Acetyl Leucine, Intracellular
   N-Acetylleucine [mitochondria] => N-Acetylleucine [cytosol] Closed in the default model.

2897. Transport of Acetyl Leucine, Extracellular
   N-Acetylleucine [cytosol] => N-Acetylleucine [extracellular] Closed in the default model.

2898. Transport of Acetyl Homoserine, Intracellular
   Acetylhomoserine [mitochondria] => Acetylhomoserine [cytosol] Closed in the default model.

2899. Transport of Acetyl Homoserine, Extracellular
   Acetylhomoserine [cytosol] => Acetylhomoserine [extracellular] Closed in the default model.

2900. Transport of Phenylacetylglycine, Extracellular
   Phenylacetylglycine_phacgly [cytosol] => Phenylacetylglycine_phacgly [extracellular] Closed in the default model.

2901. Transport of Estriol
   ATP [cytosol] + estriol [cytosol] + H2O [cytosol] => ADP [cytosol] + estriol [extracellular] + H+ [cytosol] + Pi [cytosol]
   Evidence: PMID 19489700 Closed in the default model.

2902. P-Cresol Uptake into the Liver
   P-Cresol [extracellular] => P-Cresol [cytosol]
   Evidence: PMID 21343587

2903. Transport of Trehalose, Reversible
   trehalose [extracellular] => trehalose [cytosol]
   Evidence: PMID 12065209 Closed in the default model.

2904. Transport of 16Alpha-Hydroxyestrone
   16alpha-hydroxyestrone [cytosol] <=> 16alpha-hydroxyestrone [extracellular]
   Evidence: PMID 24870542

2905. Transport of Maltotetraose, Reversible
   maltotetraose [extracellular] <=> maltotetraose [cytosol]
   Evidence: PMID 24870542

2906. Transport of 6,7-Dihydrobiopterin
   dihydrobiopterin [cytosol] <=> dihydrobiopterin [extracellular]
   Evidence: PMID 24870542

2907. Transport of AlaArgCys, Extracellular
   H+ [extracellular] + Alanyl-Arginyl-Cysteine [extracellular] => H+ [cytosol] + Alanyl-Arginyl-Cysteine [cytosol]
   Genes: SLC15A1 or SLC15A2 Closed in the default model.

2908. Transport of AlaArgGly, Extracellular
   H+ [extracellular] + Alanyl-Arginyl-Glycine [extracellular] => H+ [cytosol] + Alanyl-Arginyl-Glycine [cytosol]
   Genes: SLC15A1 or SLC15A2 Closed in the default model.

2909. Transport of AlaAsnLeu, Extracellular
   H+ [extracellular] + Alanyl-Asparaginyl-Leucine [extracellular] => H+ [cytosol] + Alanyl-Asparaginyl-Leucine [cytosol]
   Genes: SLC15A1 or SLC15A2 Closed in the default model.

2910. Transport of AlaGlyLys, Extracellular
   H+ [extracellular] + Alanyl-Glycyl-Lysine [extracellular] => H+ [cytosol] + Alanyl-Glycyl-Lysine [cytosol]
   Genes: SLC15A1 or SLC15A2 Closed in the default model.

2911. Transport of AlaHisAla, Extracellular
   H+ [extracellular] + Alanyl-Histidyl-Alanine [extracellular] => H+ [cytosol] + Alanyl-Histidyl-Alanine [cytosol]
   Genes: SLC15A1 or SLC15A2 Closed in the default model.

2912. Transport of AlaLysThr, Extracellular
   H+ [extracellular] + Alanyl-Lysine-Threonine [extracellular] => H+ [cytosol] + Alanyl-Lysine-Threonine [cytosol]
   Genes: SLC15A1 or SLC15A2 Closed in the default model.

2913. Transport of ArgAlaAla, Extracellular
   H+ [extracellular] + Arginyl-Alanyl-Alanine [extracellular] => H+ [cytosol] + Arginyl-Alanyl-Alanine [cytosol]
   Genes: SLC15A1 or SLC15A2 Closed in the default model.

2914. Transport of ArgAlaPhe, Extracellular
   H+ [extracellular] + Arginyl-Alanine-Phenylalanine [extracellular] => H+ [cytosol] + Arginyl-Alanine-Phenylalanine [cytosol]
   Genes: SLC15A1 or SLC15A2 Closed in the default model.

2915. Transport of ArgAlaThr, Extracellular
   H+ [extracellular] + Arginyl-Alanyl-Threonine [extracellular] => H+ [cytosol] + Arginyl-Alanyl-Threonine [cytosol]
   Genes: SLC15A1 or SLC15A2 Closed in the default model.

2916. Transport of ArgArg, Extracellular
   H+ [extracellular] + Arginyl-Arginine [extracellular] => H+ [cytosol] + Arginyl-Arginine [cytosol]
   Genes: SLC15A1 or SLC15A2 Closed in the default model.

2917. Transport of ArgArgLys, Extracellular
   H+ [extracellular] + Arginyl-Arginyl-Lysine [extracellular] => H+ [cytosol] + Arginyl-Arginyl-Lysine [cytosol]
   Genes: SLC15A1 or SLC15A2 Closed in the default model.

2918. Transport of ArgArgMet, Extracellular
   H+ [extracellular] + Arginyl-Arginyl-Metheonine [extracellular] => H+ [cytosol] + Arginyl-Arginyl-Metheonine [cytosol]
   Genes: SLC15A1 or SLC15A2 Closed in the default model.

2919. Transport of ArgCysGly, Extracellular
   H+ [extracellular] + Arginyl-Cystinyl-Glycine [extracellular] => H+ [cytosol] + Arginyl-Cystinyl-Glycine [cytosol]
   Genes: SLC15A1 or SLC15A2 Closed in the default model.

2920. Transport of ArgCysSer, Extracellular
   H+ [extracellular] + Arginyl-Cystinyl-Serine [extracellular] => H+ [cytosol] + Arginyl-Cystinyl-Serine [cytosol]
   Genes: SLC15A1 or SLC15A2 Closed in the default model.

2921. Transport of ArgGluGlu, Extracellular
   H+ [extracellular] + Arginyl-Glutamyl-Glutamate [extracellular] => H+ [cytosol] + Arginyl-Glutamyl-Glutamate [cytosol]
   Genes: SLC15A1 or SLC15A2 Closed in the default model.

2922. Transport of ArgGluPro, Extracellular
   H+ [extracellular] + Arginyl-Glutamyl-Proline [extracellular] => H+ [cytosol] + Arginyl-Glutamyl-Proline [cytosol]
   Genes: SLC15A1 or SLC15A2 Closed in the default model.

2923. Transport of ArgGlyGly, Extracellular
   H+ [extracellular] + Arginyl-Glycyl-Glycine [extracellular] => H+ [cytosol] + Arginyl-Glycyl-Glycine [cytosol]
   Genes: SLC15A1 or SLC15A2 Closed in the default model.

2924. Transport of ArgHisThr, Extracellular
   H+ [extracellular] + Arginyl-Histidyl-Threonine [extracellular] => H+ [cytosol] + Arginyl-Histidyl-Threonine [cytosol]
   Genes: SLC15A1 or SLC15A2 Closed in the default model.

2925. Transport of ArgLeuPhe, Extracellular
   H+ [extracellular] + Arginyl-Leucyl-Phenylalanine [extracellular] => H+ [cytosol] + Arginyl-Leucyl-Phenylalanine [cytosol]
   Genes: SLC15A1 or SLC15A2 Closed in the default model.

2926. Transport of ArgLysAsp, Extracellular
   H+ [extracellular] + Arginyl-Lysyl-Aspartate [extracellular] => H+ [cytosol] + Arginyl-Lysyl-Aspartate [cytosol]
   Genes: SLC15A1 or SLC15A2 Closed in the default model.

2927. Transport of ArgPheArg, Extracellular
   H+ [extracellular] + Arginyl-Phenylalanine-Arginine [extracellular] => H+ [cytosol] + Arginyl-Phenylalanine-Arginine [cytosol]
   Genes: SLC15A1 or SLC15A2 Closed in the default model.

2928. Transport of ArgProMet, Extracellular
   H+ [extracellular] + Arginyl-Prolyl-Methionine [extracellular] => H+ [cytosol] + Arginyl-Prolyl-Methionine [cytosol]
   Genes: SLC15A1 or SLC15A2 Closed in the default model.

2929. Transport of ArgProThr, Extracellular
   H+ [extracellular] + Arginyl-Prolyl-Threonine [extracellular] => H+ [cytosol] + Arginyl-Prolyl-Threonine [cytosol]
   Genes: SLC15A1 or SLC15A2 Closed in the default model.

2930. Transport of ArgSerSer, Extracellular
   H+ [extracellular] + Arginyl-Seryl-Serine [extracellular] => H+ [cytosol] + Arginyl-Seryl-Serine [cytosol]
   Genes: SLC15A1 or SLC15A2 Closed in the default model.

2931. Transport of ArgtyrVal, Extracellular
   H+ [extracellular] + Argtyrval [extracellular] => H+ [cytosol] + Argtyrval [cytosol]
   Genes: SLC15A1 or SLC15A2 Closed in the default model.

2932. Transport of ArgValCys, Extracellular
   H+ [extracellular] + Arginyl-Valyl-Cysteine [extracellular] => H+ [cytosol] + Arginyl-Valyl-Cysteine [cytosol]
   Genes: SLC15A1 or SLC15A2 Closed in the default model.

2933. Transport of ArgValTrp, Extracellular
   H+ [extracellular] + Arginyl-Valyl-Tryptophan [extracellular] => H+ [cytosol] + Arginyl-Valyl-Tryptophan [cytosol]
   Genes: SLC15A1 or SLC15A2 Closed in the default model.

2934. Transport of AsnAsnArg, Extracellular
   H+ [extracellular] + Asparaginyl-Asparaginyl-Arginine [extracellular] => H+ [cytosol] + Asparaginyl-Asparaginyl-Arginine [cytosol]
   Genes: SLC15A1 or SLC15A2 Closed in the default model.

2935. Transport of AsnCysCys, Extracellular
   H+ [extracellular] + Asparaginyl-Cysteinyl-Cysteine [extracellular] => H+ [cytosol] + Asparaginyl-Cysteinyl-Cysteine [cytosol]
   Genes: SLC15A1 or SLC15A2 Closed in the default model.

2936. Transport of AsnMetPro, Extracellular
   H+ [extracellular] + Asparaginyl-Methionyl-Proline [extracellular] => H+ [cytosol] + Asparaginyl-Methionyl-Proline [cytosol]
   Genes: SLC15A1 or SLC15A2 Closed in the default model.

2937. Transport of AsnPheAsp, Extracellular
   H+ [extracellular] + Asparaginyl-Phenylalanyl-Aspartate [extracellular] => H+ [cytosol] + Asparaginyl-Phenylalanyl-Aspartate [cytosol]
   Genes: SLC15A1 or SLC15A2 Closed in the default model.

2938. Transport of AsnPheCys, Extracellular
   H+ [extracellular] + Asparaginyl-Phenylalanyl-Cysteine [extracellular] => H+ [cytosol] + Asparaginyl-Phenylalanyl-Cysteine [cytosol]
   Genes: SLC15A1 or SLC15A2 Closed in the default model.

2939. Transport of AsntyrGly, Extracellular
   H+ [extracellular] + Asparaginyl-Tyrosyl-Glycine [extracellular] => H+ [cytosol] + Asparaginyl-Tyrosyl-Glycine [cytosol]
   Genes: SLC15A1 or SLC15A2 Closed in the default model.

2940. Transport of AsntyrPhe, Extracellular
   H+ [extracellular] + Asparaginyl-Tyrosyl-Phenylalanine [extracellular] => H+ [cytosol] + Asparaginyl-Tyrosyl-Phenylalanine [cytosol]
   Genes: SLC15A1 or SLC15A2 Closed in the default model.

2941. Transport of AsntyrThr, Extracellular
   H+ [extracellular] + Asparaginyl-Tyrosyl-Threonine [extracellular] => H+ [cytosol] + Asparaginyl-Tyrosyl-Threonine [cytosol]
   Genes: SLC15A1 or SLC15A2 Closed in the default model.

2942. Transport of AspAlaArg, Extracellular
   H+ [extracellular] + Asparaginyl-Alanyl-Arginine [extracellular] => H+ [cytosol] + Asparaginyl-Alanyl-Arginine [cytosol]
   Genes: SLC15A1 or SLC15A2 Closed in the default model.

2943. Transport of AspAsnGlu, Extracellular
   H+ [extracellular] + Aspartyl-Asparaginyl-Glutamate [extracellular] => H+ [cytosol] + Aspartyl-Asparaginyl-Glutamate [cytosol]
   Genes: SLC15A1 or SLC15A2 Closed in the default model.

2944. Transport of AspGlu, Extracellular
   H+ [extracellular] + Aspartyl-Glutamate [extracellular] => H+ [cytosol] + Aspartyl-Glutamate [cytosol]
   Genes: SLC15A1 or SLC15A2 Closed in the default model.

2945. Transport of AspGluPro, Extracellular
   H+ [extracellular] + Aspartyl-Glutamyl-Proline [extracellular] => H+ [cytosol] + Aspartyl-Glutamyl-Proline [cytosol]
   Genes: SLC15A1 or SLC15A2 Closed in the default model.

2946. Transport of AspGluTrp, Extracellular
   H+ [extracellular] + Aspartyl-Glutamyl-Tryptophan [extracellular] => H+ [cytosol] + Aspartyl-Glutamyl-Tryptophan [cytosol]
   Genes: SLC15A1 or SLC15A2 Closed in the default model.

2947. Transport of AspHisCys, Extracellular
   H+ [extracellular] + Aspartyl-Histidyl-Cysteine [extracellular] => H+ [cytosol] + Aspartyl-Histidyl-Cysteine [cytosol]
   Genes: SLC15A1 or SLC15A2 Closed in the default model.

2948. Transport of AspHisPro, Extracellular
   H+ [extracellular] + Aspartyl-Histidyl-Proline [extracellular] => H+ [cytosol] + Aspartyl-Histidyl-Proline [cytosol]
   Genes: SLC15A1 or SLC15A2 Closed in the default model.

2949. Transport of AspLysGlu, Extracellular
   H+ [extracellular] + Aspartyl-Lysyl-Glutamate [extracellular] => H+ [cytosol] + Aspartyl-Lysyl-Glutamate [cytosol]
   Genes: SLC15A1 or SLC15A2 Closed in the default model.

2950. Transport of AspLysHis, Extracellular
   H+ [extracellular] + Aspartyl-Lysyl-Histidine [extracellular] => H+ [cytosol] + Aspartyl-Lysyl-Histidine [cytosol]
   Genes: SLC15A1 or SLC15A2 Closed in the default model.

2951. Transport of AspMetAsp, Extracellular
   H+ [extracellular] + Aspartyl-Methionyl-Aspartate [extracellular] => H+ [cytosol] + Aspartyl-Methionyl-Aspartate [cytosol]
   Genes: SLC15A1 or SLC15A2 Closed in the default model.

2952. Transport of AspProLys, Extracellular
   H+ [extracellular] + Aspartyl-Prolyl-Lysine [extracellular] => H+ [cytosol] + Aspartyl-Prolyl-Lysine [cytosol]
   Genes: SLC15A1 or SLC15A2 Closed in the default model.

2953. Transport of AspValAsn, Extracellular
   H+ [extracellular] + Aspartyl-Valyl-Asparagine [extracellular] => H+ [cytosol] + Aspartyl-Valyl-Asparagine [cytosol]
   Genes: SLC15A1 or SLC15A2 Closed in the default model.

2954. Transport of CysAsnMet, Extracellular
   H+ [extracellular] + Cystyl-Asparaginyl-Methionine [extracellular] => H+ [cytosol] + Cystyl-Asparaginyl-Methionine [cytosol]
   Genes: SLC15A1 or SLC15A2 Closed in the default model.

2955. Transport of CysAspPhe, Extracellular
   H+ [extracellular] + Cystyl-Aspartyl-Phenylalanine [extracellular] => H+ [cytosol] + Cystyl-Aspartyl-Phenylalanine [cytosol]
   Genes: SLC15A1 or SLC15A2 Closed in the default model.

2956. Transport of CysCys, Extracellular
   H+ [extracellular] + Cystyl-Cysteine [extracellular] => H+ [cytosol] + Cystyl-Cysteine [cytosol]
   Genes: SLC15A1 or SLC15A2 Closed in the default model.

2957. Transport of CysGlnMet, Extracellular
   H+ [extracellular] + Cystyl-Glutaminyl-Methionine [extracellular] => H+ [cytosol] + Cystyl-Glutaminyl-Methionine [cytosol]
   Genes: SLC15A1 or SLC15A2 Closed in the default model.

2958. Transport of CysGluHis, Extracellular
   H+ [extracellular] + Cystyl-Glutamyl-Histidine [extracellular] => H+ [cytosol] + Cystyl-Glutamyl-Histidine [cytosol]
   Genes: SLC15A1 or SLC15A2 Closed in the default model.

2959. Transport of CysGluTrp, Extracellular
   H+ [extracellular] + Cystyl-Glutamyl-Tryptophan [extracellular] => H+ [cytosol] + Cystyl-Glutamyl-Tryptophan [cytosol]
   Genes: SLC15A1 or SLC15A2 Closed in the default model.

2960. Transport of CysLeuThr, Extracellular
   H+ [extracellular] + Cystyl-Leucyl-Threonine [extracellular] => H+ [cytosol] + Cystyl-Leucyl-Threonine [cytosol]
   Genes: SLC15A1 or SLC15A2 Closed in the default model.

2961. Transport of CysSerMet, Extracellular
   H+ [extracellular] + Cystyl-Seryl-Methionine [extracellular] => H+ [cytosol] + Cystyl-Seryl-Methionine [cytosol]
   Genes: SLC15A1 or SLC15A2 Closed in the default model.

2962. Transport of CystyrAsn, Extracellular
   H+ [extracellular] + Cystyl-Tyrosyl-Asparagine [extracellular] => H+ [cytosol] + Cystyl-Tyrosyl-Asparagine [cytosol]
   Genes: SLC15A1 or SLC15A2 Closed in the default model.

2963. Transport of GlnAsnGln, Extracellular
   H+ [extracellular] + Glutaminyl-Asparaginyl-Glutamine [extracellular] => H+ [cytosol] + Glutaminyl-Asparaginyl-Glutamine [cytosol]
   Genes: SLC15A1 or SLC15A2 Closed in the default model.

2964. Transport of GlnHisHis, Extracellular
   H+ [extracellular] + Glutaminyl-Histidyl-Histidine [extracellular] => H+ [cytosol] + Glutaminyl-Histidyl-Histidine [cytosol]
   Genes: SLC15A1 or SLC15A2 Closed in the default model.

2965. Transport of GlnHisLys, Extracellular
   H+ [extracellular] + Glutaminyl-Histidyl-Lysine [extracellular] => H+ [cytosol] + Glutaminyl-Histidyl-Lysine [cytosol]
   Genes: SLC15A1 or SLC15A2 Closed in the default model.

2966. Transport of GlnLysLys, Extracellular
   H+ [extracellular] + Glutaminyl-Lysyl-Lysine [extracellular] => H+ [cytosol] + Glutaminyl-Lysyl-Lysine [cytosol]
   Genes: SLC15A1 or SLC15A2 Closed in the default model.

2967. Transport of GlnLysTrp, Extracellular
   H+ [extracellular] + Glutaminyl-Lysyl-Tryptophan [extracellular] => H+ [cytosol] + Glutaminyl-Lysyl-Tryptophan [cytosol]
   Genes: SLC15A1 or SLC15A2 Closed in the default model.

2968. Transport of GlnProGlu, Extracellular
   H+ [extracellular] + Glutaminyl-Prolyl-Glutamate [extracellular] => H+ [cytosol] + Glutaminyl-Prolyl-Glutamate [cytosol]
   Genes: SLC15A1 or SLC15A2 Closed in the default model.

2969. Transport of GlnTrpGlu, Extracellular
   H+ [extracellular] + Glutaminyl-Tryptophanyl-Glutamate [extracellular] => H+ [cytosol] + Glutaminyl-Tryptophanyl-Glutamate [cytosol]
   Genes: SLC15A1 or SLC15A2 Closed in the default model.

2970. Transport of GlntyrLeu, Extracellular
   H+ [extracellular] + Glutaminyl-Tyrosyl-Leucine [extracellular] => H+ [cytosol] + Glutaminyl-Tyrosyl-Leucine [cytosol]
   Genes: SLC15A1 or SLC15A2 Closed in the default model.

Subsystem: Transport reactions